A KEGG organism pathway
Organism: Yoonia phaeophyticola (Prokaryotes > Bacteria > Alphaproteobacteria > Yoonia) (part 2 of 2)
Genes are placed on KEGG's reference pathway by orthology. The organism may not use every step.

[Further reactions]
* Acetyl-CoA <=> Malonyl-CoA. ATP + Acetyl-CoA + HCO3- <=> ADP + Orthophosphate + Malonyl-CoA (R00742, EC 6.4.1.2). Catalysed by acetyl-CoA carboxylase, biotin carboxylase subunit: accC (AABB29_16130); acetyl-CoA carboxylase carboxyl transferase subunit alpha: AABB29_05155; acetyl-CoA carboxylase carboxyl transferase subunit beta: accD (AABB29_00655); acetyl-CoA carboxylase biotin carboxyl carrier protein: accB (AABB29_16125).
* Acetaldehyde <=> Acetate. Acetaldehyde + NAD+ + H2O <=> Acetate + NADH + H+ (R00710, EC 1.2.1.3). Catalysed by aldehyde dehydrogenase (NAD+): AABB29_03380, AABB29_04300, AABB29_07610.
* Acetate <=> Acetyl-CoA. ATP + Acetate + CoA <=> AMP + Diphosphate + Acetyl-CoA (R00235, EC 6.2.1.1). Catalysed by acetyl-CoA synthetase: AABB29_01155, acs (AABB29_18630).
* cis-beta-D-Glucosyl-2-hydroxycinnamate <=> cis-2-Hydroxycinnamate. cis-beta-D-Glucosyl-2-hydroxycinnamate + H2O <=> cis-2-Hydroxycinnamate + D-Glucose (R04998, EC 3.2.1.21). Catalysed by beta-glucosidase: AABB29_11660.
* Malonyl-CoA <=> Dodecanoyl-[acyl-carrier protein]. Malonyl-CoA + Acetyl-CoA <=> Dodecanoyl-[acyl-carrier protein] (R11671). Catalysed by 3-oxoacyl-[acyl-carrier protein] reductase: AABB29_00275, AABB29_03375, AABB29_08735, fabG (AABB29_15400), AABB29_15745; enoyl-[acyl-carrier protein] reductase I: fabI (AABB29_14465), AABB29_18005; [acyl-carrier-protein] S-malonyltransferase: fabD.
* L-Aspartate <=> Oxaloacetate. L-Aspartate + 2-Oxoglutarate <=> Oxaloacetate + L-Glutamate (R00355, EC 2.6.1.1). Catalysed by aspartate aminotransferase: AABB29_09135; aspartate aminotransferase: AABB29_05140.
* Oxaloacetate <=> Phosphoenolpyruvate. ATP + Oxaloacetate <=> ADP + Phosphoenolpyruvate + CO2 (R00341, EC 4.1.1.49). Catalysed by phosphoenolpyruvate carboxykinase (ATP): AABB29_05875.
* Pyruvate <=> Phosphoenolpyruvate. ATP + Pyruvate + H2O <=> AMP + Phosphoenolpyruvate + Orthophosphate (R00199, EC 2.7.9.2). Catalysed by pyruvate, water dikinase: AABB29_08655.
* Pyruvate <=> Phosphoenolpyruvate. ATP + Pyruvate <=> ADP + Phosphoenolpyruvate (R00200, EC 2.7.1.40). Catalysed by pyruvate kinase: pyk (AABB29_07965).
* Pyruvate <=> Acetyl-CoA. Pyruvate + CoA + NAD+ <=> Acetyl-CoA + CO2 + NADH + H+ (R00209, EC 1.2.1.104). Catalysed by pyruvate dehydrogenase E1 component subunit alpha: pdhA (AABB29_15280); pyruvate dehydrogenase E1 component subunit beta: AABB29_15285; pyruvate dehydrogenase E1 component: AABB29_19095; dihydrolipoyl dehydrogenase: lpdA.
* Sinapyl alcohol <=> Syringyl lignin (R03919, EC 1.11.1.21). Catalysed by catalase-peroxidase: katG (AABB29_05000).
* L-Tyrosine <=> 3-(4-Hydroxyphenyl)pyruvate. L-Tyrosine + 2-Oxoglutarate <=> 3-(4-Hydroxyphenyl)pyruvate + L-Glutamate (R00734, EC 2.6.1.1, 2.6.1.9). Catalysed by aspartate aminotransferase: AABB29_09135; aspartate aminotransferase: AABB29_05140; histidinol-phosphate aminotransferase: hisC, AABB29_16655.
* Coniferyl alcohol <=> Guaiacyl lignin (R02596, EC 1.11.1.21). Catalysed by catalase-peroxidase: katG.
* 4-Coumaryl alcohol <=> p-Hydroxyphenyl lignin (R04007, EC 1.11.1.21). Catalysed by catalase-peroxidase: katG.
* Dimethylallyl diphosphate <=> tRNA containing 6-isopentenyladenosine. Dimethylallyl diphosphate + tRNA adenine <=> Diphosphate + tRNA containing 6-isopentenyladenosine (R01122, EC 2.5.1.75). Catalysed by tRNA dimethylallyltransferase: miaA (AABB29_11830).
* Dimethylallyl diphosphate <=> 1-Hydroxy-2-methyl-2-butenyl 4-diphosphate. Dimethylallyl diphosphate + 2 Oxidized ferredoxin + H2O <=> 1-Hydroxy-2-methyl-2-butenyl 4-diphosphate + 2 Reduced ferredoxin + 2 H+ (R08210, EC 1.17.7.4). Catalysed by 4-hydroxy-3-methylbut-2-en-1-yl diphosphate reductase: ispH.
* Menaquinone <=> Menaquinol. Menaquinone + H+ + NADH <=> Menaquinol + NAD+ (R02964, EC 1.6.5.2). Catalysed by NAD(P)H dehydrogenase (quinone): AABB29_03780.
* Isochorismate <=> Salicylate. Isochorismate <=> Salicylate + Pyruvate (R06602, EC 4.2.99.21). Catalysed by isochorismate pyruvate lyase: AABB29_05145.
* Phylloquinol <=> Phylloquinone. Phylloquinone + NADH + H+ <=> Phylloquinol + NAD+ (R03816, EC 1.6.5.2). Catalysed by NAD(P)H dehydrogenase (quinone): AABB29_03780.
* 2-Oxoglutarate <=> Succinyl-CoA. 2-Oxoglutarate + CoA + NAD+ <=> Succinyl-CoA + CO2 + NADH + H+ (R08549, EC 1.2.1.105). Catalysed by 2-oxoglutarate dehydrogenase E1 component: AABB29_19045; dihydrolipoyl dehydrogenase: lpdA; 2-oxoglutarate dehydrogenase E2 component (dihydrolipoamide succinyltransferase): odhB (AABB29_19050).
* L-Glutamate <=> 2-Oxoglutarate. 2 L-Glutamate + NADP+ <=> L-Glutamine + 2-Oxoglutarate + NADPH + H+ (R00114, EC 1.4.1.13). Catalysed by glutamate synthase (NADPH) large chain: gltB (AABB29_04705); glutamate synthase (NADPH) small chain: AABB29_04725.
* L-Glutamate <=> L-Glutamyl 5-phosphate. ATP + L-Glutamate <=> ADP + L-Glutamyl 5-phosphate (R00239, EC 2.7.2.11). Catalysed by glutamate 5-kinase: proB (AABB29_14090).
* L-Glutamate <=> N-Acetyl-L-glutamate. Acetyl-CoA + L-Glutamate <=> CoA + N-Acetyl-L-glutamate (R00259, EC 2.3.1.1). Catalysed by glutamate N-acetyltransferase / amino-acid N-acetyltransferase: argJ (AABB29_02755).
* N-Acetyl-L-glutamate <=> N-Acetyl-L-glutamate 5-phosphate. ATP + N-Acetyl-L-glutamate <=> ADP + N-Acetyl-L-glutamate 5-phosphate (R02649, EC 2.7.2.8). Catalysed by acetylglutamate kinase: argB (AABB29_06490).
* Uroporphyrinogen I <=> Coproporphyrinogen I. Uroporphyrinogen I <=> Coproporphyrinogen I + 4 CO2 (R04972, EC 4.1.1.37). Catalysed by uroporphyrinogen decarboxylase: hemE.
* 13(1)-Oxo-magnesium-protoporphyrin IX 13-monomethyl ester <=> Divinylprotochlorophyllide. 13(1)-Oxo-magnesium-protoporphyrin IX 13-monomethyl ester + S-Adenosyl-L-methionine <=> Divinylprotochlorophyllide + 5'-Deoxyadenosine + L-Methionine (R06270, EC 1.21.98.3). Catalysed by anaerobic magnesium-protoporphyrin IX monomethyl ester cyclase: bchE (AABB29_08025).
* 13(1)-Hydroxy-magnesium-protoporphyrin IX 13-monomethyl ester <=> 13(1)-Oxo-magnesium-protoporphyrin IX 13-monomethyl ester. 13(1)-Hydroxy-magnesium-protoporphyrin IX 13-monomethyl ester + S-Adenosyl-L-methionine <=> 13(1)-Oxo-magnesium-protoporphyrin IX 13-monomethyl ester + 5'-Deoxyadenosine + L-Methionine (R06269, EC 1.21.98.3). Catalysed by anaerobic magnesium-protoporphyrin IX monomethyl ester cyclase: bchE.
* Magnesium protoporphyrin monomethyl ester <=> 13(1)-Hydroxy-magnesium-protoporphyrin IX 13-monomethyl ester. Magnesium protoporphyrin monomethyl ester + S-Adenosyl-L-methionine + H2O <=> 13(1)-Hydroxy-magnesium-protoporphyrin IX 13-monomethyl ester + 5'-Deoxyadenosine + L-Methionine (R06268, EC 1.21.98.3). Catalysed by anaerobic magnesium-protoporphyrin IX monomethyl ester cyclase: bchE.
* Heme <=> Heme O. Heme + H2O + trans,trans-Farnesyl diphosphate <=> Heme O + Diphosphate (R07411, EC 2.5.1.141). Catalysed by heme o synthase: cyoE (AABB29_19295).
* Heme O <=> Heme A. Heme O + H2O + 2 Acceptor <=> Heme A + 2 Reduced acceptor (R07412, EC 1.17.99.9). Catalysed by heme a synthase: ctaA (AABB29_14045).
* Heme <=> Biliverdin-IX-delta. Heme + 3 Reduced acceptor + 3 Oxygen <=> Biliverdin-IX-delta + CO + Fe2+ + 3 Acceptor + 3 H2O (R11816, EC 1.14.99.58). Catalysed by heme oxygenase (biliverdin-IX-beta and delta-forming): AABB29_18230.
* 3-Phospho-D-glycerate <=> 3-Phospho-D-glyceroyl phosphate. ATP + 3-Phospho-D-glycerate <=> ADP + 3-Phospho-D-glyceroyl phosphate (R01512, EC 2.7.2.3). Catalysed by phosphoglycerate kinase: pgk (AABB29_15265).
* 3-Phospho-D-glycerate <=> 3-Phosphonooxypyruvate. 3-Phospho-D-glycerate + NAD+ <=> 3-Phosphonooxypyruvate + NADH + H+ (R01513, EC 1.1.1.95). Catalysed by D-3-phosphoglycerate dehydrogenase / 2-oxoglutarate reductase: serA (AABB29_07290).
* L-Serine <=> Pyruvate. L-Serine <=> Pyruvate + Ammonia (R00220, EC 4.3.1.17, 4.3.1.19). Catalysed by L-serine dehydratase: AABB29_10675; threonine dehydratase: AABB29_15660, AABB29_16315, AABB29_18030.
* L-Serine <=> O-Phospho-L-serine. O-Phospho-L-serine + H2O <=> L-Serine + Orthophosphate (R00582, EC 3.1.3.3). Catalysed by phosphoserine phosphatase: serB (AABB29_06965).
* O-Phospho-L-serine <=> 3-Phosphonooxypyruvate. O-Phospho-L-serine + 2-Oxoglutarate <=> 3-Phosphonooxypyruvate + L-Glutamate (R04173, EC 2.6.1.52). Catalysed by phosphoserine aminotransferase: AABB29_07295.
* L-Cystathionine <=> L-Homocysteine. L-Cystathionine + H2O <=> L-Homocysteine + Ammonia + Pyruvate (R01286, EC 4.4.1.13). Catalysed by cysteine-S-conjugate beta-lyase: AABB29_06975.
* L-Homocysteine <=> L-Methionine. 5-Methyltetrahydrofolate + L-Homocysteine <=> Tetrahydrofolate + L-Methionine (R00946, EC 2.1.1.13). Catalysed by 5-methyltetrahydrofolate--homocysteine methyltransferase: bmt (AABB29_13350), AABB29_13525.
* 2-(2'-Methylthio)ethylmalic acid <=> 3-(2'-Methylthio)ethylmalic acid (R08620, EC 4.2.1.170). Catalysed by 3-isopropylmalate/(R)-2-methylmalate dehydratase large subunit: leuC.
* 2-Oxo-5-methylthiopentanoic acid <=> Homomethionine. 2-Oxo-5-methylthiopentanoic acid + L-Amino acid <=> Homomethionine + 2-Oxo acid (R08622, EC 2.6.1.-). Catalysed by branched-chain amino acid aminotransferase: AABB29_04655, AABB29_15985.
* D-Glycerate <=> 2-Phospho-D-glycerate. D-Glycerate + ATP <=> 2-Phospho-D-glycerate + ADP (R08572, EC 2.7.1.165). Catalysed by glycerate 2-kinase: AABB29_11250.
* 2-Phospho-D-glycerate <=> Phosphoenolpyruvate. 2-Phospho-D-glycerate <=> Phosphoenolpyruvate + H2O (R00658, EC 4.2.1.11). Catalysed by enolase 1/2/3: eno (AABB29_11330).
* 2-Phospho-D-glycerate <=> 3-Phospho-D-glycerate (R01518, EC 5.4.2.12). Catalysed by 2,3-bisphosphoglycerate-independent phosphoglycerate mutase: gpmI (AABB29_05655).
* Ammonia <=> L-Glutamine. L-Glutamine + H2O <=> L-Glutamate + Ammonia (R00256, EC 3.5.1.2, 6.3.5.5). Catalysed by carbamoyl-phosphate synthase large subunit: carB; carbamoyl-phosphate synthase small subunit: carA; phosphoribosylformylglycinamidine synthase subunit PurQ / glutaminase: purQ (AABB29_13325).
* L-Proline <=> (S)-1-Pyrroline-5-carboxylate. L-Proline + NAD+ <=> (S)-1-Pyrroline-5-carboxylate + NADH + H+ (R01248, EC 1.5.1.2). Catalysed by pyrroline-5-carboxylate reductase: proC (AABB29_09350).
* L-Proline <=> (S)-1-Pyrroline-5-carboxylate. L-Proline + NADP+ <=> (S)-1-Pyrroline-5-carboxylate + NADPH + H+ (R01251, EC 1.5.1.2). Catalysed by pyrroline-5-carboxylate reductase: proC.
* L-Proline <=> (S)-1-Pyrroline-5-carboxylate. L-Proline + Quinone <=> (S)-1-Pyrroline-5-carboxylate + Hydroquinone (R01253, EC 1.5.5.2). Catalysed by RHH-type transcriptional regulator, proline utilization regulon repressor / proline dehydrogenase / delta 1-pyrroline-5-carboxylate dehydrogenase: putA (AABB29_16580).
* ATP + Glycerol <=> ADP + sn-Glycerol 3-phosphate (R00847, EC 2.7.1.30). Catalysed by glycerol kinase: glpK (AABB29_13480).
* Links D-Glyceraldehyde and D-Glycerate. D-Glyceraldehyde + NAD+ + H2O <=> D-Glycerate + NADH + H+ (R01752, EC 1.2.1.3). Catalysed by aldehyde dehydrogenase (NAD+): AABB29_03380, AABB29_04300, AABB29_07610.
* Phosphatidate <=> CDP-diacylglycerol. CTP + Phosphatidate <=> Diphosphate + CDP-diacylglycerol (R01799, EC 2.7.7.41). Catalysed by phosphatidate cytidylyltransferase: AABB29_11860, AABB29_18085.
* CDP-diacylglycerol <=> Phosphatidylcholine. CDP-diacylglycerol + Choline <=> CMP + Phosphatidylcholine (R05794, EC 2.7.8.24). Catalysed by phosphatidylcholine synthase: AABB29_17160.
* Phosphatidate <=> 1-Acyl-sn-glycerol 3-phosphate. Phosphatidate + CoA <=> 1-Acyl-sn-glycerol 3-phosphate + Acyl-CoA (R02241, EC 2.3.1.51). Catalysed by 1-acyl-sn-glycerol-3-phosphate acyltransferase: AABB29_05180.
* 1,2-Diacyl-sn-glycerol <=> Phosphatidate. ATP + 1,2-Diacyl-sn-glycerol <=> ADP + Phosphatidate (R02240, EC 2.7.1.107). Catalysed by diacylglycerol kinase (ATP): AABB29_10345.
* ADP <=> ATP. ATP + NDP <=> ADP + Nucleoside triphosphate (R00331, EC 2.7.4.6). Catalysed by nucleoside-diphosphate kinase: ndk (AABB29_14830).
* L-Glutamate 5-semialdehyde <=> L-Glutamyl 5-phosphate. L-Glutamate 5-semialdehyde + Orthophosphate + NADP+ <=> L-Glutamyl 5-phosphate + NADPH + H+ (R03313, EC 1.2.1.41). Catalysed by glutamate-5-semialdehyde dehydrogenase: AABB29_14085.
* N-Acetyl-L-glutamate 5-semialdehyde <=> N-Acetyl-L-glutamate 5-phosphate. N-Acetyl-L-glutamate 5-semialdehyde + Orthophosphate + NADP+ <=> N-Acetyl-L-glutamate 5-phosphate + NADPH + H+ (R03443, EC 1.2.1.38). Catalysed by N-acetyl-gamma-glutamyl-phosphate reductase: argC (AABB29_12505).
* L-Ornithine <=> L-Proline. L-Ornithine <=> L-Proline + Ammonia (R00671, EC 4.3.1.12). Catalysed by ornithine cyclodeaminase: AABB29_13030.
* sn-Glycerol 3-phosphate <=> Glycerone phosphate. sn-Glycerol 3-phosphate + NAD+ <=> Glycerone phosphate + NADH + H+ (R00842, EC 1.1.1.94). Catalysed by glycerol-3-phosphate dehydrogenase (NAD(P)+): AABB29_07085.
* sn-Glycerol 3-phosphate <=> Glycerone phosphate. sn-Glycerol 3-phosphate + NADP+ <=> Glycerone phosphate + NADPH + H+ (R00844, EC 1.1.1.94). Catalysed by glycerol-3-phosphate dehydrogenase (NAD(P)+): AABB29_07085.
* sn-Glycerol 3-phosphate <=> Glycerone phosphate. sn-Glycerol 3-phosphate + FAD <=> Glycerone phosphate + FADH2 (R00848, EC 1.1.5.3). Catalysed by glycerol-3-phosphate dehydrogenase: glpD (AABB29_13485).
* sn-Glycerol 3-phosphate <=> 1-Acyl-sn-glycerol 3-phosphate. sn-Glycerol 3-phosphate + Acyl-CoA <=> 1-Acyl-sn-glycerol 3-phosphate + CoA (R00851, EC 2.3.1.15). Catalysed by glycerol-3-phosphate O-acyltransferase: AABB29_18950.
* sn-Glycerol 3-phosphate <=> 1-Acyl-sn-glycerol 3-phosphate. Acyl phosphate + sn-Glycerol 3-phosphate <=> 1-Acyl-sn-glycerol 3-phosphate + Orthophosphate (R12241, EC 2.3.1.275). Catalysed by acyl phosphate:glycerol-3-phosphate acyltransferase: plsY (AABB29_05280).
* D-Ribulose 5-phosphate <=> D-Xylulose 5-phosphate (R01529, EC 5.1.3.1). Catalysed by ribulose-phosphate 3-epimerase: rpe (AABB29_07625).
* 2-Polyprenyl-6-methoxyphenol <=> 2-Polyprenyl-6-methoxy-1,4-benzoquinone. 2-Polyprenyl-6-methoxyphenol + Oxygen <=> 2-Polyprenyl-6-methoxy-1,4-benzoquinone + H2O (R08773, EC 1.14.13.-). Catalysed by 2-octaprenyl-6-methoxyphenol hydroxylase: AABB29_05740, AABB29_14565.
* 2-Polyprenyl-6-methoxy-1,4-benzoquinone <=> 2-Polyprenyl-3-methyl-6-methoxy-1,4-benzoquinone. 2-Polyprenyl-6-methoxy-1,4-benzoquinone + S-Adenosyl-L-methionine <=> 2-Polyprenyl-3-methyl-6-methoxy-1,4-benzoquinone + S-Adenosyl-L-homocysteine (R08774). Catalysed by demethylmenaquinone methyltransferase / 2-methoxy-6-polyprenyl-1,4-benzoquinol methylase: ubiE.
* D-Fructose 1,6-bisphosphate <=> Glycerone phosphate + D-Glyceraldehyde 3-phosphate (R01068, EC 4.1.2.13). Catalysed by fructose-bisphosphate aldolase, class II: AABB29_08580; fructose-bisphosphate aldolase, class I: AABB29_15270.
* D-Glyceraldehyde 3-phosphate <=> Glycerone phosphate (R01015, EC 5.3.1.1). Catalysed by triosephosphate isomerase (TIM): tpiA (AABB29_12120).
* D-Glyceraldehyde 3-phosphate <=> 3-Phospho-D-glyceroyl phosphate. D-Glyceraldehyde 3-phosphate + Orthophosphate + NAD+ <=> 3-Phospho-D-glyceroyl phosphate + NADH + H+ (R01061, EC 1.2.1.12). Catalysed by glyceraldehyde 3-phosphate dehydrogenase (phosphorylating): gap (AABB29_12420), AABB29_19655.
* D-Glyceraldehyde 3-phosphate + D-Fructose 6-phosphate <=> D-Erythrose 4-phosphate + D-Xylulose 5-phosphate. D-Fructose 6-phosphate + D-Glyceraldehyde 3-phosphate <=> D-Erythrose 4-phosphate + D-Xylulose 5-phosphate (R01067, EC 2.2.1.1). Catalysed by transketolase: tkt (AABB29_12435).
* D-Glyceraldehyde 3-phosphate + Sedoheptulose 7-phosphate <=> D-Xylulose 5-phosphate + D-Ribose 5-phosphate. Sedoheptulose 7-phosphate + D-Glyceraldehyde 3-phosphate <=> D-Ribose 5-phosphate + D-Xylulose 5-phosphate (R01641, EC 2.2.1.1). Catalysed by transketolase: tkt.
* D-Ribose 5-phosphate <=> 5-Phospho-alpha-D-ribose 1-diphosphate. ATP + D-Ribose 5-phosphate <=> AMP + 5-Phospho-alpha-D-ribose 1-diphosphate (R01049, EC 2.7.6.1). Catalysed by ribose-phosphate pyrophosphokinase: AABB29_01375.
* D-Ribose 5-phosphate <=> D-Ribulose 5-phosphate (R01056, EC 5.3.1.6). Catalysed by ribose 5-phosphate isomerase A: rpiA (AABB29_10685).
* D-Glyceraldehyde 3-phosphate + Sedoheptulose 7-phosphate <=> D-Erythrose 4-phosphate + D-Fructose 6-phosphate. Sedoheptulose 7-phosphate + D-Glyceraldehyde 3-phosphate <=> D-Erythrose 4-phosphate + D-Fructose 6-phosphate (R08575, EC 2.2.1.2). Catalysed by transaldolase: fsa (AABB29_17140).
* D-Fructose 6-phosphate <=> D-Fructose 1,6-bisphosphate. D-Fructose 1,6-bisphosphate + H2O <=> D-Fructose 6-phosphate + Orthophosphate (R00762, EC 3.1.3.11). Catalysed by fructose-1,6-bisphosphatase II / sedoheptulose-1,7-bisphosphatase: glpX (AABB29_09170).
* 2-Oxoadipate <=> Glutaryl-CoA. 2-Oxoadipate + CoA + NAD+ <=> Glutaryl-CoA + CO2 + NADH + H+ (R01933, EC 1.2.1.-). Catalysed by dihydrolipoyl dehydrogenase: lpdA; 2-oxoglutarate dehydrogenase E2 component (dihydrolipoamide succinyltransferase): odhB.
* Glutaryl-CoA <=> Crotonoyl-CoA. Glutaryl-CoA + Electron-transferring flavoprotein <=> Crotonoyl-CoA + Reduced electron-transferring flavoprotein + CO2 (R02488, EC 1.3.8.6). Catalysed by glutaryl-CoA dehydrogenase: AABB29_11985.
* Indole <=> L-Tryptophan. L-Serine + Indole <=> L-Tryptophan + H2O (R00674, EC 4.2.1.20). Catalysed by tryptophan synthase alpha chain: trpA; tryptophan synthase beta chain: trpB.
* L-Arginine <=> Urea + L-Ornithine. L-Arginine + H2O <=> L-Ornithine + Urea (R00551, EC 3.5.3.1). Catalysed by arginase: rocF (AABB29_13025).
* Urea-1-carboxylate <=> CO2. Urea-1-carboxylate + H2O <=> 2 CO2 + 2 Ammonia (R00005, EC 3.5.1.54). Catalysed by allophanate hydrolase: AABB29_20540.
* Agmatine <=> Putrescine. Agmatine + H2O <=> Putrescine + Urea (R01157, EC 3.5.3.11). Catalysed by agmatinase: AABB29_12970, speB (AABB29_14955).
* Propanoyl-CoA <=> (S)-Methylmalonyl-CoA. ATP + Propanoyl-CoA + HCO3- <=> ADP + Orthophosphate + (S)-Methylmalonyl-CoA (R01859, EC 6.4.1.3). Catalysed by propionyl-CoA carboxylase alpha subunit: AABB29_08870; propionyl-CoA carboxylase beta subunit: AABB29_08845.
* Prephenate <=> 3-(4-Hydroxyphenyl)pyruvate. Prephenate + NAD+ <=> 3-(4-Hydroxyphenyl)pyruvate + CO2 + NADH + H+ (R01728, EC 1.3.1.12). Catalysed by cyclohexadieny/prephenate dehydrogenase: AABB29_09665.
* Isocitrate <=> Oxalosuccinate. Isocitrate + NADP+ <=> Oxalosuccinate + NADPH + H+ (R01899, EC 1.1.1.42). Catalysed by isocitrate dehydrogenase: AABB29_13435.
* Oxalosuccinate <=> 2-Oxoglutarate. Oxalosuccinate <=> 2-Oxoglutarate + CO2 (R00268, EC 1.1.1.42). Catalysed by isocitrate dehydrogenase: AABB29_13435.
* (S)-Malate <=> Fumarate. (S)-Malate <=> Fumarate + H2O (R01082, EC 4.2.1.2). Catalysed by fumarate hydratase, class II: fumC (AABB29_13255).
* D-Glucose 1-phosphate <=> alpha-D-Glucose 6-phosphate (R00959, EC 5.4.2.2). Catalysed by phosphoglucomutase: AABB29_17685.
* alpha-D-Glucose 6-phosphate <=> beta-D-Glucose 6-phosphate (R02739, EC 5.3.1.9). Catalysed by glucose-6-phosphate isomerase: pgi (AABB29_11500).
* beta-D-Glucose 6-phosphate <=> D-Glucono-1,5-lactone 6-phosphate. beta-D-Glucose 6-phosphate + NADP+ <=> D-Glucono-1,5-lactone 6-phosphate + NADPH + H+ (R02736, EC 1.1.1.363, 1.1.1.49). Catalysed by glucose-6-phosphate 1-dehydrogenase: zwf (AABB29_11490).
* D-Glucono-1,5-lactone 6-phosphate <=> 6-Phospho-D-gluconate. D-Glucono-1,5-lactone 6-phosphate + H2O <=> 6-Phospho-D-gluconate (R02035, EC 3.1.1.31). Catalysed by 6-phosphogluconolactonase: pgl (AABB29_11495).
* 6-Phospho-D-gluconate <=> D-Ribulose 5-phosphate. 6-Phospho-D-gluconate + NADP+ <=> D-Ribulose 5-phosphate + CO2 + NADPH + H+ (R01528, EC 1.1.1.44). Catalysed by 6-phosphogluconate dehydrogenase: gndA (AABB29_13740).
* 6-Phospho-D-gluconate <=> D-Ribulose 5-phosphate. 6-Phospho-D-gluconate + NAD+ <=> D-Ribulose 5-phosphate + CO2 + NADH + H+ (R10221, EC 1.1.1.343). Catalysed by 6-phosphogluconate dehydrogenase: gndA.
* beta-D-Glucose 6-phosphate <=> D-Glucono-1,5-lactone 6-phosphate. beta-D-Glucose 6-phosphate + NAD+ <=> D-Glucono-1,5-lactone 6-phosphate + NADH + H+ (R10907, EC 1.1.1.363). Catalysed by glucose-6-phosphate 1-dehydrogenase: zwf.
* alpha-D-Glucose 6-phosphate <=> beta-D-Fructose 6-phosphate (R02740, EC 5.3.1.9). Catalysed by glucose-6-phosphate isomerase: pgi.
* alpha-D-Glucose 6-phosphate <=> D-Fructose 6-phosphate (R13199, EC 5.3.1.9). Catalysed by glucose-6-phosphate isomerase: pgi.
* D-Glucose 1-phosphate <=> D-Glucose 6-phosphate (R08639, EC 5.4.2.2). Catalysed by phosphoglucomutase: AABB29_17685.
* D-Glucose 6-phosphate <=> D-Glucose. ATP + D-Glucose <=> ADP + D-Glucose 6-phosphate (R00299, EC 2.7.1.2). Catalysed by glucokinase: AABB29_11655.
* D-Glucono-1,5-lactone <=> D-Gluconic acid. D-Glucono-1,5-lactone + H2O <=> D-Gluconic acid (R01519, EC 3.1.1.17). Catalysed by gluconolactonase: AABB29_02460.
* D-Gluconic acid <=> 6-Phospho-D-gluconate. ATP + D-Gluconic acid <=> ADP + 6-Phospho-D-gluconate (R01737, EC 2.7.1.12). Catalysed by gluconokinase: AABB29_06695.
* D-Glucose 6-phosphate <=> D-Fructose 6-phosphate (R00771, EC 5.3.1.9). Catalysed by glucose-6-phosphate isomerase: pgi.
* 1D-myo-Inositol 3-phosphate <=> myo-Inositol. 1D-myo-Inositol 3-phosphate + H2O <=> myo-Inositol + Orthophosphate (R01187, EC 3.1.3.25). Catalysed by myo-inositol-1(or 4)-monophosphatase: AABB29_01200, AABB29_04145, AABB29_16590.
* myo-Inositol <=> 2,4,6/3,5-Pentahydroxycyclohexanone. myo-Inositol + NAD+ <=> 2,4,6/3,5-Pentahydroxycyclohexanone + NADH + H+ (R01183, EC 1.1.1.18). Catalysed by myo-inositol 2-dehydrogenase / D-chiro-inositol 1-dehydrogenase: iolG (AABB29_08575).
* L-Homoserine <=> O-Succinyl-L-homoserine. Succinyl-CoA + L-Homoserine <=> CoA + O-Succinyl-L-homoserine (R01777, EC 2.3.1.46). Catalysed by homoserine O-succinyltransferase/O-acetyltransferase: metA (AABB29_13140).
* Succinate <=> Succinyl-CoA. ATP + Succinate + CoA <=> ADP + Orthophosphate + Succinyl-CoA (R00405, EC 6.2.1.5). Catalysed by succinyl-CoA synthetase alpha subunit: sucD (AABB29_19035); succinyl-CoA synthetase beta subunit: sucC (AABB29_19025).
* Succinate <=> Fumarate. Quinone + Succinate <=> Hydroquinone + Fumarate (R02164, EC 1.3.5.1). Catalysed by succinate dehydrogenase flavoprotein subunit: sdhA (AABB29_18975); succinate dehydrogenase iron-sulfur subunit: AABB29_18960; succinate dehydrogenase cytochrome b subunit: sdhC (AABB29_18985); succinate dehydrogenase membrane anchor subunit: sdhD (AABB29_18980).
* L-Threonine <=> Glycine. L-Threonine <=> Glycine + Acetaldehyde (R00751, EC 4.1.2.48). Catalysed by threonine aldolase: AABB29_01100.
* L-Threonine <=> 2-Oxobutanoate. L-Threonine <=> 2-Oxobutanoate + Ammonia (R00996, EC 4.3.1.19). Catalysed by threonine dehydratase: AABB29_15660, AABB29_16315, AABB29_18030.
* Penicillin <=> 6-Aminopenicillanate. Penicillin + H2O <=> Carboxylate + 6-Aminopenicillanate (R02170, EC 3.5.1.11). Catalysed by penicillin G amidase: AABB29_13870.
* Fe-coproporphyrin III <=> Coproporphyrin III. Fe-coproporphyrin III + 2 H+ <=> Coproporphyrin III + Fe2+ (R11329, EC 4.99.1.9). Catalysed by protoporphyrin/coproporphyrin ferrochelatase: hemH.
* Aminofructose 6-phosphate <=> Iminoerythrose 4-phosphate. Aminofructose 6-phosphate + D-Ribose 5-phosphate <=> Iminoerythrose 4-phosphate + Sedoheptulose 7-phosphate (R06590, EC 2.2.1.1). Catalysed by transketolase: tkt.
* AMP <=> ADP. ATP + AMP <=> 2 ADP (R00127, EC 2.7.4.3). Catalysed by adenylate kinase: AABB29_06390.
* IMP <=> 1-(5'-Phosphoribosyl)-5-formamido-4-imidazolecarboxamide. IMP + H2O <=> 1-(5'-Phosphoribosyl)-5-formamido-4-imidazolecarboxamide (R01127, EC 3.5.4.10). Catalysed by phosphoribosylaminoimidazolecarboxamide formyltransferase / IMP cyclohydrolase: purH (AABB29_01485).
* IMP <=> Xanthosine 5'-phosphate. IMP + NAD+ + H2O <=> Xanthosine 5'-phosphate + NADH + H+ (R01130, EC 1.1.1.205). Catalysed by IMP dehydrogenase: guaB (AABB29_11540).
* Xanthosine 5'-phosphate <=> Xanthine. Xanthosine 5'-phosphate + Diphosphate <=> Xanthine + 5-Phospho-alpha-D-ribose 1-diphosphate (R02142, EC 2.4.2.22, 2.4.2.8). Catalysed by hypoxanthine phosphoribosyltransferase: hpt (AABB29_09030); xanthine phosphoribosyltransferase: gpt (AABB29_14470).
* Xanthosine 5'-phosphate <=> Xanthosine. Xanthosine 5'-phosphate + H2O <=> Xanthosine + Orthophosphate (R02719, EC 3.1.3.5). Catalysed by 5'/3'-nucleotidase: surE (AABB29_14355); 5'-nucleotidase / UDP-sugar diphosphatase: AABB29_09985.
* Xanthosine <=> Xanthine. Xanthosine + Orthophosphate <=> Xanthine + alpha-D-Ribose 1-phosphate (R02297, EC 2.4.2.1). Catalysed by purine-nucleoside phosphorylase: AABB29_18920.
* Sulfate <=> Adenylyl sulfate. ATP + Sulfate <=> Diphosphate + Adenylyl sulfate (R00529, EC 2.7.7.4). Catalysed by sulfate adenylyltransferase: AABB29_06755.
* N-Acetylornithine <=> L-Ornithine. N-Acetylornithine + H2O <=> Acetate + L-Ornithine (R00669, EC 3.5.1.16). Catalysed by acetylornithine deacetylase: argE (AABB29_17605).
* Ethanol <=> Acetaldehyde. Ethanol + NAD+ <=> Acetaldehyde + NADH + H+ (R00754, EC 1.1.1.1). Catalysed by S-(hydroxymethyl)glutathione dehydrogenase / alcohol dehydrogenase: AABB29_05560.
* 5-Phosphoribosylamine <=> 5-Phospho-alpha-D-ribose 1-diphosphate. 5-Phosphoribosylamine + Diphosphate + L-Glutamate <=> L-Glutamine + 5-Phospho-alpha-D-ribose 1-diphosphate + H2O (R01072, EC 2.4.2.14). Catalysed by amidophosphoribosyltransferase: purF (AABB29_14320).
* L-Leucine <=> 4-Methyl-2-oxopentanoate. L-Leucine + 2-Oxoglutarate <=> 4-Methyl-2-oxopentanoate + L-Glutamate (R01090, EC 2.6.1.42). Catalysed by branched-chain amino acid aminotransferase: AABB29_04655, AABB29_15985.
* Butanoyl-CoA <=> Crotonoyl-CoA. Butanoyl-CoA + FAD <=> FADH2 + Crotonoyl-CoA (R01175, EC 1.3.8.7). Catalysed by acyl-CoA dehydrogenase: AABB29_07770, AABB29_16040.
* alpha-D-Glucose <=> beta-D-Glucose (R01602, EC 5.1.3.3). Catalysed by aldose 1-epimerase: AABB29_16890.
* beta-D-Glucose <=> beta-D-Glucose 6-phosphate. ATP + beta-D-Glucose <=> ADP + beta-D-Glucose 6-phosphate (R01600, EC 2.7.1.2). Catalysed by glucokinase: AABB29_11655.
* Apo-[acyl-carrier protein] <=> Acyl-carrier protein. CoA + Apo-[acyl-carrier protein] <=> Adenosine 3',5'-bisphosphate + Acyl-carrier protein (R01625, EC 2.7.8.7). Catalysed by holo-[acyl-carrier protein] synthase: acpS (AABB29_05915).
* alpha-D-Glucose <=> alpha-D-Glucose 6-phosphate. ATP + alpha-D-Glucose <=> ADP + alpha-D-Glucose 6-phosphate (R01786, EC 2.7.1.2). Catalysed by glucokinase: AABB29_11655.
* (S)-3-Hydroxybutanoyl-CoA <=> Acetoacetyl-CoA. (S)-3-Hydroxybutanoyl-CoA + NAD+ <=> Acetoacetyl-CoA + NADH + H+ (R01975, EC 1.1.1.35). Catalysed by 3-hydroxyacyl-CoA dehydrogenase / enoyl-CoA hydratase / 3-hydroxybutyryl-CoA epimerase: AABB29_09920.
* N-Acetylornithine <=> N-Acetyl-L-glutamate 5-semialdehyde. N-Acetylornithine + 2-Oxoglutarate <=> N-Acetyl-L-glutamate 5-semialdehyde + L-Glutamate (R02283, EC 2.6.1.11). Catalysed by acetylornithine/N-succinyldiaminopimelate aminotransferase: AABB29_09690.
* Prunasin <=> Mandelonitrile. Prunasin + H2O <=> Mandelonitrile + D-Glucose (R02558, EC 3.2.1.21). Catalysed by beta-glucosidase: AABB29_11660.
* Prunasin <=> Amygdalin. Prunasin + D-Glucose <=> Amygdalin + H2O (R02985, EC 3.2.1.21). Catalysed by beta-glucosidase: AABB29_11660.
* (S)-3-Hydroxybutanoyl-CoA <=> Crotonoyl-CoA. (S)-3-Hydroxybutanoyl-CoA <=> Crotonoyl-CoA + H2O (R03026, EC 4.2.1.150, 4.2.1.17). Catalysed by short-chain-enoyl-CoA hydratase: AABB29_01740; 3-hydroxyacyl-CoA dehydrogenase / enoyl-CoA hydratase / 3-hydroxybutyryl-CoA epimerase: AABB29_09920.
* (S)-2-Methylbutanoyl-CoA <=> 2-Methylbut-2-enoyl-CoA. (S)-2-Methylbutanoyl-CoA + Acceptor <=> 2-Methylbut-2-enoyl-CoA + Reduced acceptor (R03172, EC 1.3.8.7). Catalysed by acyl-CoA dehydrogenase: AABB29_07770, AABB29_16040.
* 5-Phosphoribosylamine <=> 5'-Phosphoribosylglycinamide. ATP + 5-Phosphoribosylamine + Glycine <=> ADP + Orthophosphate + 5'-Phosphoribosylglycinamide (R04144, EC 6.3.4.13). Catalysed by phosphoribosylamine---glycine ligase: purD (AABB29_16255).
* 5'-Phosphoribosylglycinamide <=> 5'-Phosphoribosyl-N-formylglycinamide. 10-Formyltetrahydrofolate + 5'-Phosphoribosylglycinamide <=> Tetrahydrofolate + 5'-Phosphoribosyl-N-formylglycinamide (R04325, EC 2.1.2.2). Catalysed by phosphoribosylglycinamide formyltransferase 1: purN (AABB29_13405).
* 5'-Phosphoribosyl-N-formylglycinamide <=> 2-(Formamido)-N1-(5'-phosphoribosyl)acetamidine. ATP + 5'-Phosphoribosyl-N-formylglycinamide + L-Glutamine + H2O <=> ADP + Orthophosphate + 2-(Formamido)-N1-(5'-phosphoribosyl)acetamidine + L-Glutamate (R04463, EC 6.3.5.3). Catalysed by phosphoribosylformylglycinamidine synthase subunit PurS: purS (AABB29_13330); phosphoribosylformylglycinamidine synthase subunit PurQ / glutaminase: purQ; phosphoribosylformylglycinamidine synthase subunit PurL: purL (AABB29_12470).
* 2-(Formamido)-N1-(5'-phosphoribosyl)acetamidine <=> Aminoimidazole ribotide. ATP + 2-(Formamido)-N1-(5'-phosphoribosyl)acetamidine <=> ADP + Orthophosphate + Aminoimidazole ribotide (R04208, EC 6.3.3.1). Catalysed by phosphoribosylformylglycinamidine cyclo-ligase: purM (AABB29_13410).
* Aminoimidazole ribotide <=> 5-Carboxyamino-1-(5-phospho-D-ribosyl)imidazole. ATP + Aminoimidazole ribotide + HCO3- <=> ADP + Orthophosphate + 5-Carboxyamino-1-(5-phospho-D-ribosyl)imidazole (R07404, EC 6.3.4.18). Catalysed by 5-(carboxyamino)imidazole ribonucleotide synthase: AABB29_19590.
* 5-Carboxyamino-1-(5-phospho-D-ribosyl)imidazole <=> 1-(5-Phospho-D-ribosyl)-5-amino-4-imidazolecarboxylate (R07405, EC 5.4.99.18). Catalysed by 5-(carboxyamino)imidazole ribonucleotide mutase: purE (AABB29_19595).
* 1-(5-Phospho-D-ribosyl)-5-amino-4-imidazolecarboxylate <=> 1-(5'-Phosphoribosyl)-5-amino-4-(N-succinocarboxamide)-imidazole. ATP + 1-(5-Phospho-D-ribosyl)-5-amino-4-imidazolecarboxylate + L-Aspartate <=> ADP + Orthophosphate + 1-(5'-Phosphoribosyl)-5-amino-4-(N-succinocarboxamide)-imidazole (R04591, EC 6.3.2.6). Catalysed by phosphoribosylaminoimidazole-succinocarboxamide synthase: purC (AABB29_13335).
* 1-(5'-Phosphoribosyl)-5-amino-4-(N-succinocarboxamide)-imidazole <=> 1-(5'-Phosphoribosyl)-5-amino-4-imidazolecarboxamide. 1-(5'-Phosphoribosyl)-5-amino-4-(N-succinocarboxamide)-imidazole <=> Fumarate + 1-(5'-Phosphoribosyl)-5-amino-4-imidazolecarboxamide (R04559, EC 4.3.2.2). Catalysed by adenylosuccinate lyase: purB (AABB29_15500).
* 1-(5'-Phosphoribosyl)-5-amino-4-imidazolecarboxamide <=> 1-(5'-Phosphoribosyl)-5-formamido-4-imidazolecarboxamide. 10-Formyltetrahydrofolate + 1-(5'-Phosphoribosyl)-5-amino-4-imidazolecarboxamide <=> Tetrahydrofolate + 1-(5'-Phosphoribosyl)-5-formamido-4-imidazolecarboxamide (R04560, EC 2.1.2.3). Catalysed by phosphoribosylaminoimidazolecarboxamide formyltransferase / IMP cyclohydrolase: purH.
* (2S,3S)-3-Hydroxy-2-methylbutanoyl-CoA <=> 2-Methylacetoacetyl-CoA. (2S,3S)-3-Hydroxy-2-methylbutanoyl-CoA + NAD+ <=> 2-Methylacetoacetyl-CoA + NADH + H+ (R04203, EC 1.1.1.35). Catalysed by 3-hydroxyacyl-CoA dehydrogenase / enoyl-CoA hydratase / 3-hydroxybutyryl-CoA epimerase: AABB29_09920.
* (2S,3S)-3-Hydroxy-2-methylbutanoyl-CoA <=> 2-Methylbut-2-enoyl-CoA. (2S,3S)-3-Hydroxy-2-methylbutanoyl-CoA <=> 2-Methylbut-2-enoyl-CoA + H2O (R04204, EC 4.2.1.17). Catalysed by 3-hydroxyacyl-CoA dehydrogenase / enoyl-CoA hydratase / 3-hydroxybutyryl-CoA epimerase: AABB29_09920.
* 2-Octaprenyl-6-methoxy-1,4-benzoquinone <=> 2-Octaprenyl-3-methyl-6-methoxy-1,4-benzoquinone. 2-Octaprenyl-6-methoxy-1,4-benzoquinone + S-Adenosyl-L-methionine <=> 2-Octaprenyl-3-methyl-6-methoxy-1,4-benzoquinone + S-Adenosyl-L-homocysteine (R04990). Catalysed by demethylmenaquinone methyltransferase / 2-methoxy-6-polyprenyl-1,4-benzoquinol methylase: ubiE.
* 2-Octaprenyl-3-methyl-5-hydroxy-6-methoxy-1,4-benzoquinone <=> Ubiquinone-8. 2-Octaprenyl-3-methyl-5-hydroxy-6-methoxy-1,4-benzoquinone + S-Adenosyl-L-methionine <=> Ubiquinone-8 + S-Adenosyl-L-homocysteine (R05614, EC 2.1.1.64). Catalysed by 2-polyprenyl-6-hydroxyphenyl methylase / 3-demethylubiquinone-9 3-methyltransferase: ubiG.
* UDP-glucose <=> D-Glucose 1-phosphate. UTP + D-Glucose 1-phosphate <=> Diphosphate + UDP-glucose (R00289, EC 2.7.7.9). Catalysed by UTP--glucose-1-phosphate uridylyltransferase: AABB29_02705, AABB29_12810.
* D-Fructose <=> D-Fructose 6-phosphate. ATP + D-Fructose <=> ADP + D-Fructose 6-phosphate (R00760, EC 2.7.1.4). Catalysed by fructokinase: AABB29_08455, AABB29_18195.
* Sucrose <=> D-Fructose. Sucrose + H2O <=> D-Fructose + D-Glucose (R00801, EC 3.2.1.20). Catalysed by alpha-glucosidase: AABB29_04960.
* Enzyme N6-(dihydrolipoyl)lysine + NAD+ <=> Enzyme N6-(lipoyl)lysine + NADH + H+ (R07618, EC 1.8.1.4). Catalysed by dihydrolipoyl dehydrogenase: lpdA.

[Other genes on the map]
* AABB29_11190: putative PEP-binding protein [K01006; EC 2.7.9.1]
* plsX (AABB29_15005): (GenBank) phosphate acyltransferase PlsX [K03621; EC 2.3.1.274]

The pathway described above: Biosynthesis of secondary metabolites - Yoonia phaeophyticola
KEGG pathway yphy01110

[Modules complete in this genome]
* Valine/isoleucine biosynthesis, pyruvate => valine / 2-oxobutanoate => isoleucine (M00019)
* Cysteine biosynthesis, serine => cysteine (M00021)
* Shikimate pathway, phosphoenolpyruvate + erythrose-4P => chorismate (M00022)
* Tryptophan biosynthesis, chorismate => tryptophan (M00023)
* C10-C20 isoprenoid biosynthesis, bacteria (M00364)
* Glyoxylate cycle (M00012)
* C5 isoprenoid biosynthesis, non-mevalonate pathway (M00096)
* Leucine biosynthesis, 2-oxoisovalerate => 2-oxoisocaproate (M00432)
